kbase_com (YunliEricHsieh/IMIC): Reactions with no subsystem (part 28 of 55)
Organism: an organism or community that the file does not name
17801 reactions and 8710 genes.

reaction | equation | compartment | EC | gene rule | PMID
MNXR192437_c12 | MNXM3 + MNXM1108176 -> MNXM1 + MNXM40333 + MNXM1106067 | cytosol_12 | - | HLV32_RS06230 | -
MNXR111053_c12 | MNXM3 + MNXM60 + MNXM1105983 -> MNXM1 + MNXM9 + MNXM40333 + MNXM728322 | cytosol_12 | - | HLV32_RS11150 | -
MNXR135721_c12 | MNXM3 + MNXM740696 + MNXM1043 -> MNXM1 + MNXM11 + MNXM728294 + MNXM728618 | cytosol_12 | - | HLV32_RS00825 | -
MNXR150155_c12 | H2O + MNXM728618 -> MNXM1 + MNXM740696 + MNXM1043 | cytosol_12 | - | HLV32_RS05115 and HLV32_RS05110 | -
MNXR136251_c12 | MNXM3 + MNXM7961 -> MNXM40333 + MNXM6583 | cytosol_12 | - | HLV32_RS02715 | -
MNXR146341_c12 | MNXM3 + MNXM741334 -> H2O + MNXM729079 + MNXM286 | cytosol_12 | - | HLV32_RS12250 | -
MNXR135766_c12 | MNXM3 + MNXM2902 -> MNXM40333 + MNXM737416 | cytosol_12 | - | - | -
MNXR97097_c12 | MNXM3 + MNXM3774 -> MNXM40333 + MNXM90510 | cytosol_12 | - | - | -
MNXR101940_c12 | MNXM3 + MNXM735047 -> MNXM40333 + MNXM286 | cytosol_12 | - | - | -
MNXR184496_c12 | 2 MNXM3 + MNXM728243 + 2 MNXM746334 -> 3 MNXM1 + 2 MNXM332 + 2 MNXM1103715 + MNXM729102 | cytosol_12 | - | - | -
MNXR151239_c12_r | MNXM3 + MNXM731177 -> MNXM1 + MNXM40333 + MNXM732594 | cytosol_12 | - | HLV32_RS00895 and HLV32_RS06170 | -
MNXR145197_c12 | MNXM83 + MNXM726465 -> MNXM1 + MNXM11 + MNXM731634 | cytosol_12 | - | HLV32_RS00875 | -
MNXR100796_c12 | MNXM83 -> MNXM132 | cytosol_12 | - | HLV32_RS00190 or HLV32_RS07545 or HLV32_RS00360 or HLV32_RS07545 | -
MNXR191093_c12 | MNXM83 + MNXM1103344 -> MNXM1 + MNXM11 + MNXM1102546 | cytosol_12 | - | HLV32_RS07065 | -
MNXR145011_c12 | MNXM728266 + MNXM83 -> MNXM1 + MNXM11 + MNXM732668 | cytosol_12 | - | HLV32_RS11400 | -
MNXR146117_c12 | MNXM83 + MNXM732668 -> MNXM1 + MNXM11 + MNXM726465 | cytosol_12 | - | (HLV32_RS08160 and HLV32_RS08840 and HLV32_RS08155) or (HLV32_RS10565 and HLV32_RS04295 and HLV32_RS05430) | -
MNXR191085_c12 | MNXM83 + MNXM100 -> MNXM1 + MNXM11 + MNXM1103344 | cytosol_12 | - | HLV32_RS04650 | -
MNXR150516_c12 | 4 MNXM83 + MNXM1103344 -> 4 MNXM1 + 4 MNXM11 + MNXM731634 | cytosol_12 | - | - | -
MNXR100288_c12_r | MNXM331 -> MNXM741173 | cytosol_12 | - | HLV32_RS10950 | -
MNXR100446_c12 | MNXM732620 + 2 MNXM490899 -> 2 H2O + MNXM729383 | cytosol_12 | - | HLV32_RS00305 | -
MNXR146810_c12 | MNXM490899 + MNXM736417 -> MNXM726277 | cytosol_12 | - | HLV32_RS10985 | -
MNXR146810_c12_r | MNXM726277 -> MNXM490899 + MNXM736417 | cytosol_12 | - | HLV32_RS05115 and HLV32_RS05110 | -
MNXR100355_c12_r | MNXM490899 + MNXM310 -> MNXM1093274 | cytosol_12 | - | HLV32_RS00180 | -
MNXR100353_c12 | H2O + MNXM1093274 -> MNXM1 + MNXM490899 + MNXM731834 | cytosol_12 | - | HLV32_RS10925 | -
MNXR100355_c12 | MNXM1093274 -> MNXM490899 + MNXM310 | cytosol_12 | - | HLV32_RS06470 | -
MNXR190914_c12 | MNXM5 + MNXM1103936 -> MNXM1 + MNXM738702 + MNXM281 | cytosol_12 | - | - | -
MNXR146530_c12_r | MNXM5 + MNXM741334 -> MNXM1 + MNXM738702 + MNXM729079 | cytosol_12 | - | - | -
MNXR150752_c12_r | MNXM5 + MNXM741742 -> MNXM1 + MNXM738702 + MNXM725936 | cytosol_12 | - | - | -
MNXR176056_c12_r | MNXM5 + MNXM727159 -> MNXM1 + MNXM738702 + MNXM727019 | cytosol_12 | - | - | -
MNXR150756_c12_r | MNXM5 + MNXM725916 -> MNXM1 + MNXM738702 + MNXM725938 | cytosol_12 | - | - | -
MNXR144688_c12 | MNXM739669 + MNXM5258 -> MNXM1137674 + MNXM7630 | cytosol_12 | - | HLV32_RS02215 | -
MNXR195399_c12 | H2O + MNXM1137674 -> 2 MNXM1 + MNXM9 + MNXM733032 | cytosol_12 | - | HLV32_RS10925 | -
MNXR144688_c12_r | MNXM1137674 + MNXM7630 -> MNXM739669 + MNXM5258 | cytosol_12 | - | HLV32_RS01925 | -
MNXR135825_c12 | MNXM66 + MNXM726235 -> MNXM740696 + MNXM1103432 | cytosol_12 | - | HLV32_RS04435 | -
MNXR145223_c12 | H2O + MNXM1104266 + MNXM1103802 -> MNXM1 + MNXM727276 + MNXM1104235 | cytosol_12 | - | HLV32_RS09845 and HLV32_RS01315 and HLV32_RS05970 | -
MNXR145502_c12 | MNXM1104266 + MNXM1106000 -> MNXM727276 + MNXM730608 | cytosol_12 | - | HLV32_RS06470 | -
MNXR153672_c12 | MNXM1104266 + MNXM1104944 -> MNXM1 + MNXM727276 + MNXM729920 | cytosol_12 | - | HLV32_RS02680 | -
MNXR146658_c12 | MNXM1101474 + MNXM729920 -> MNXM11 + MNXM1104529 | cytosol_12 | - | - | -
MNXR145115_c12 | H2O + MNXM734941 -> MNXM1 + MNXM66 + MNXM218 | cytosol_12 | - | HLV32_RS11140 and HLV32_RS02990 | -
MNXR140386_c12 | MNXM421 + MNXM728662 -> H2O + MNXM722728 | cytosol_12 | - | HLV32_RS05545 | -
MNXR152635_c12 | MNXM728726 -> H2O + MNXM728706 | cytosol_12 | - | HLV32_RS10945 | -
MNXR152635_c12_r | H2O + MNXM728706 -> MNXM728726 | cytosol_12 | - | HLV32_RS11675 or (HLV32_RS03710 and HLV32_RS09615) or HLV32_RS03700 or (HLV32_RS03705 and HLV32_RS03655 and HLV32_RS09620 and HLV32_RS03745) | -
MNXR122198_c12 | MNXM732620 + MNXM916 -> H2O + MNXM13 + MNXM792 | cytosol_12 | - | - | -
MNXR189000_c12 | MNXM1104207 + MNXM1101474 -> MNXM1 + MNXM1102128 + MNXM1103302 | cytosol_12 | - | HLV32_RS07280 | -
MNXR190490_c12 | H2O + MNXM2806 -> MNXM1105858 + MNXM376 | cytosol_12 | - | HLV32_RS01170 | -
MNXR145844_c12 | MNXM725916 -> H2O + MNXM727024 | cytosol_12 | - | - | -
MNXR145837_c12 | MNXM741742 -> H2O + MNXM727019 | cytosol_12 | - | - | -
MNXR145327_c12 | MNXM731940 + MNXM727677 -> MNXM13 + MNXM740696 + MNXM727386 | cytosol_12 | - | HLV32_RS11015 and HLV32_RS12870 and HLV32_RS01175 and HLV32_RS06335 and HLV32_RS06340 | -
MNXR190954_c12 | MNXM1103104 + MNXM452 -> MNXM1 + MNXM1104823 + MNXM572 | cytosol_12 | - | HLV32_RS04650 | -
MNXR148698_c12_r | MNXM1709 -> MNXM729034 | cytosol_12 | - | HLV32_RS10925 | -
MNXR148698_c12 | MNXM729034 -> MNXM1709 | cytosol_12 | - | HLV32_RS11160 | -
MNXR135844_c12 | H2O + MNXM91053 -> 2 MNXM1 + MNXM66 + MNXM83847 | cytosol_12 | - | HLV32_RS12980 and HLV32_RS12975 | -
MNXR152628_c12 | MNXM733097 -> H2O + MNXM728711 | cytosol_12 | - | HLV32_RS04940 | -
MNXR152628_c12_r | H2O + MNXM728711 -> MNXM733097 | cytosol_12 | - | HLV32_RS10925 | -
MNXR149249_c12_r | MNXM3704 + MNXM731248 -> MNXM90093 + MNXM1233 | cytosol_12 | - | HLV32_RS05115 and HLV32_RS05110 | -
MNXR149249_c12 | MNXM90093 + MNXM1233 -> MNXM3704 + MNXM731248 | cytosol_12 | - | HLV32_RS01925 | -
MNXR143524_c12_r | MNXM722989 + MNXM3704 -> MNXM1107851 + MNXM90093 | cytosol_12 | - | HLV32_RS02085 or HLV32_RS12755 or HLV32_RS02085 or (HLV32_RS11675 and HLV32_RS12755) or HLV32_RS02085 | -
MNXR143524_c12 | MNXM1107851 + MNXM90093 -> MNXM722989 + MNXM3704 | cytosol_12 | - | HLV32_RS02995 | -
MNXR152197_c12_r | MNXM1105731 + MNXM741018 -> H2O + MNXM738656 | cytosol_12 | - | HLV32_RS02680 | -
MNXR152197_c12 | H2O + MNXM738656 -> MNXM1105731 + MNXM741018 | cytosol_12 | - | HLV32_RS11845 and HLV32_RS11675 | -
MNXR105116_c12_r | MNXM1446 + MNXM1105731 -> H2O + MNXM147329 | cytosol_12 | - | HLV32_RS08570 | -
MNXR105116_c12 | H2O + MNXM147329 -> MNXM1446 + MNXM1105731 | cytosol_12 | - | HLV32_RS06505 and HLV32_RS08685 | -
MNXR95693_c12_r | MNXM1105731 -> MNXM1105732 | cytosol_12 | - | HLV32_RS07280 | -
MNXR152193_c12_r | MNXM1105731 + MNXM737825 -> H2O + MNXM88338 | cytosol_12 | - | HLV32_RS06470 | -
MNXR152193_c12 | H2O + MNXM88338 -> MNXM1105731 + MNXM737825 | cytosol_12 | - | HLV32_RS06445 | -
MNXR188639_c12_r | MNXM1104065 -> MNXM1104944 | cytosol_12 | - | - | -
MNXR188639_c12 | MNXM1104944 -> MNXM1104065 | cytosol_12 | - | HLV32_RS02995 | -
MNXR134955_c12 | MNXM731940 + MNXM728536 -> MNXM13 + MNXM740696 + MNXM10116 | cytosol_12 | - | (HLV32_RS11875 and HLV32_RS11275) or (HLV32_RS11870 and HLV32_RS12495) | -
MNXR149073_c12 | MNXM731940 + MNXM728540 -> MNXM13 + MNXM740696 + MNXM728595 | cytosol_12 | - | - | -
MNXR188537_c12 | H2O + MNXM1103553 -> MNXM1 + MNXM9 + MNXM1103285 | cytosol_12 | - | HLV32_RS11615 | -
MNXR97822_c12 | H2O + MNXM452 -> 2 MNXM1 + MNXM11 + MNXM234 | cytosol_12 | - | HLV32_RS08465 | -
MNXR152638_c12 | MNXM733050 -> H2O + MNXM728716 | cytosol_12 | - | HLV32_RS06195 | -
MNXR152638_c12_r | H2O + MNXM728716 -> MNXM733050 | cytosol_12 | - | HLV32_RS04940 | -
MNXR152622_c12 | MNXM733306 -> H2O + MNXM728708 | cytosol_12 | - | HLV32_RS12980 and HLV32_RS12975 | -
MNXR152622_c12_r | H2O + MNXM728708 -> MNXM733306 | cytosol_12 | - | HLV32_RS06840 | -
MNXR188491_c12_r | MNXM1104453 + MNXM274 -> MNXM11 + MNXM1108016 | cytosol_12 | - | HLV32_RS06980 or HLV32_RS08690 or HLV32_RS08690 | -
MNXR152642_c12 | MNXM725897 -> H2O + MNXM728591 | cytosol_12 | - | HLV32_RS11140 and HLV32_RS02990 | -
MNXR152642_c12_r | H2O + MNXM728591 -> MNXM725897 | cytosol_12 | - | HLV32_RS11700 and HLV32_RS11305 | -
MNXR148506_c12 | H2O + MNXM726235 -> MNXM1 + MNXM740696 + MNXM402 | cytosol_12 | - | HLV32_RS11710 | -
MNXR146352_c12 | MNXM741334 + MNXM1101474 -> H2O + MNXM729079 + MNXM452 | cytosol_12 | - | - | -
MNXR145906_c12 | MNXM741334 + MNXM1104555 -> MNXM1 + MNXM729079 + MNXM726339 + MNXM1103458 | cytosol_12 | - | HLV32_RS05115 and HLV32_RS05110 | -
MNXR148516_c12_r | MNXM727527 -> 2 MNXM1 + H2O + MNXM1212 | cytosol_12 | - | HLV32_RS08725 | -
MNXR146295_c12 | MNXM731818 -> MNXM1108057 + MNXM123 | cytosol_12 | - | HLV32_RS08350 | -
MNXR97408_c12 | MNXM811 + MNXM552 -> MNXM11 + MNXM13 + MNXM558 | cytosol_12 | - | HLV32_RS11300 | -
MNXR100339_c12 | MNXM232 + MNXM222 -> MNXM191 + MNXM69 | cytosol_12 | - | HLV32_RS06470 | -
MNXR96455_c12 | 2 H2O + MNXM735438 -> 2 MNXM732620 | cytosol_12 | - | - | -
MNXR100338_c12 | MNXM735438 + MNXM222 -> MNXM732620 + MNXM69 | cytosol_12 | - | HLV32_RS11335 | -
MNXR188692_c12 | H2O + MNXM1189 -> MNXM11 + MNXM1103285 | cytosol_12 | - | HLV32_RS07090 | -
MNXR153725_c12 | MNXM1107694 -> H2O + MNXM854 | cytosol_12 | - | HLV32_RS06580 | -
MNXR109345_c12 | H2O + MNXM3356 -> MNXM1105856 + MNXM1855 | cytosol_12 | - | HLV32_RS06230 | -
MNXR195408_c12 | H2O + MNXM1137717 -> MNXM9 + MNXM1105941 | cytosol_12 | - | HLV32_RS07765 and HLV32_RS07560 and HLV32_RS07465 | -
MNXR100642_c12 | H2O + MNXM1482 -> MNXM9 + MNXM1281 | cytosol_12 | - | HLV32_RS06285 | -
MNXR105370_c12 | MNXM4269 -> H2O + MNXM397 | cytosol_12 | - | HLV32_RS01545 | -
MNXR158237_c12_r | H2O + MNXM397 -> 2 MNXM1 + MNXM728662 + MNXM26 + MNXM332 | cytosol_12 | - | HLV32_RS03660 and HLV32_RS11715 and HLV32_RS11185 | -
MNXR137142_c12 | H2O + MNXM8670 -> MNXM29 + MNXM114 | cytosol_12 | - | HLV32_RS04120 and HLV32_RS04885 | -
MNXR100410_c12 | H2O + MNXM367 -> MNXM1 + MNXM66 + MNXM90 | cytosol_12 | - | (HLV32_RS06405 and HLV32_RS06260) or HLV32_RS06395 or HLV32_RS06400 or HLV32_RS06410 | -
MNXR110387_c12 | MNXM1805 -> MNXM13 + MNXM114184 | cytosol_12 | - | HLV32_RS00895 and HLV32_RS06170 | -
MNXR104718_c12 | MNXM737997 -> H2O + MNXM46 | cytosol_12 | - | HLV32_RS02720 or HLV32_RS02720 | -
MNXR150129_c12 | MNXM1107695 -> H2O + MNXM2923 | cytosol_12 | - | HLV32_RS08965 | -
MNXR96704_c12 | H2O + MNXM1547 -> MNXM1 + MNXM58 + MNXM90 | cytosol_12 | - | HLV32_RS04650 | -
MNXR95853_c12 | MNXM916 -> MNXM1 + H2O + MNXM911 | cytosol_12 | - | HLV32_RS02645 | -
MNXR123348_c12 | H2O + MNXM729872 -> MNXM1105732 + MNXM1106761 | cytosol_12 | - | HLV32_RS06230 | -
MNXR108820_c12 | MNXM1873 -> MNXM1 + H2O + MNXM480 | cytosol_12 | - | HLV32_RS05115 and HLV32_RS05110 | -
MNXR195409_c12 | H2O + MNXM1137716 -> MNXM9 + MNXM1105941 | cytosol_12 | - | HLV32_RS10925 | -
MNXR145040_c12 | MNXM1107695 -> H2O + MNXM854 | cytosol_12 | - | HLV32_RS08665 | -
MNXR135887_c12 | H2O + MNXM146502 -> MNXM1 + MNXM1106891 + MNXM83847 | cytosol_12 | - | HLV32_RS06980 | -
MNXR189729_c12 | H2O + MNXM2063 -> MNXM9 + MNXM1105941 | cytosol_12 | - | HLV32_RS06230 | -
MNXR152012_c12 | H2O + MNXM1104545 -> 2 MNXM1 + MNXM728294 + MNXM1104056 | cytosol_12 | - | HLV32_RS11155 | -
MNXR190480_c12 | H2O + MNXM3356 -> MNXM1105858 + MNXM1855 | cytosol_12 | - | HLV32_RS02650 | -
MNXR146419_c12 | H2O + MNXM1104180 -> MNXM1137670 + MNXM729613 | cytosol_12 | - | HLV32_RS10925 | -
MNXR110012_c12 | H2O + MNXM1137 -> MNXM1 + MNXM13 + MNXM114184 | cytosol_12 | - | HLV32_RS05150 | -
MNXR95024_c12 | H2O + MNXM759 -> MNXM9 + MNXM1802 | cytosol_12 | - | HLV32_RS11125 or HLV32_RS11130 | -
MNXR191970_c12 | H2O + MNXM1104316 -> MNXM1105858 + MNXM1137670 | cytosol_12 | - | HLV32_RS01540 | -
MNXR135882_c12 | H2O + MNXM146497 -> MNXM1 + MNXM734941 + MNXM83847 | cytosol_12 | - | HLV32_RS02815 or HLV32_RS02810 | -
MNXR146201_c12 | MNXM728213 -> H2O + MNXM555 | cytosol_12 | - | HLV32_RS06365 | -
MNXR151542_c12 | H2O + MNXM726888 -> 2 MNXM1137670 | cytosol_12 | - | HLV32_RS05895 and HLV32_RS05930 | -
MNXR102543_c12 | H2O + MNXM2074 -> MNXM9 + MNXM222 | cytosol_12 | - | HLV32_RS04650 | -
MNXR100341_c12 | MNXM2178 + MNXM222 -> MNXM558 + MNXM69 | cytosol_12 | - | HLV32_RS08570 | -
MNXR135863_c12 | H2O + MNXM5490 -> 2 MNXM1 + MNXM66 + MNXM83847 | cytosol_12 | - | HLV32_RS02995 | -
MNXR151156_c12 | H2O + MNXM1107797 -> MNXM1105858 + MNXM1137670 | cytosol_12 | - | HLV32_RS10750 | -
MNXR134600_c12 | H2O + MNXM1137 -> MNXM1 + MNXM13 + MNXM738834 | cytosol_12 | - | HLV32_RS08160 and HLV32_RS08840 and HLV32_RS08155 | -
MNXR135812_e12 | fe3 + Enterobactin -> Fe-enterochlin | extracellular space | - | - | -
MNXR184967_c5 | H2O + MNXM1106000 -> 2 MNXM1137670 | cytosol_5 | - | HLX47_RS08460 | -
MNXR191953_c5 | MNXM3 + MNXM1137670 -> MNXM1 + MNXM40333 + MNXM1105858 | cytosol_5 | - | - | -
MNXR191975_c5 | MNXM1105858 -> MNXM1107898 | cytosol_5 | - | - | -
MNXR145952_c5 | MNXM3 + MNXM1107898 -> MNXM1 + MNXM40333 + MNXM1106095 | cytosol_5 | - | HLX47_RS06930 | -
MNXR147046_c5 | H2O + MNXM1106095 -> MNXM9 + MNXM1107898 | cytosol_5 | - | HLX47_RS13090 | -
MNXR106812_c5 | MNXM1107898 + MNXM739946 -> MNXM258 + MNXM186 | cytosol_5 | - | HLX47_RS04005 or HLX47_RS11435 or (HLX47_RS04160 and HLX47_RS01110 and HLX47_RS10470 and HLX47_RS06260) or (HLX47_RS01110 and HLX47_RS10470) or HLX47_RS12040 or HLX47_RS01120 or HLX47_RS04940 or HLX47_RS04945 or HLX47_RS04935 or HLX47_RS06250 | -
MNXR104083_c5_r | MNXM186 -> MNXM145 | cytosol_5 | - | HLX47_RS01905 | -
MNXR190887_c5 | MNXM145 -> MNXM1 + MNXM39 + MNXM1102295 | cytosol_5 | - | HLX47_RS04600 or HLX47_RS04380 | -
MNXR190029_c5 | MNXM1102295 + MNXM737103 -> MNXM1 + 2 H2O + MNXM9 + MNXM1107755 | cytosol_5 | - | HLX47_RS09125 | -
MNXR192030_c5 | MNXM1 + 2 MNXM1107755 -> MNXM270 + MNXM737103 | cytosol_5 | - | HLX47_RS03225 | -
MNXR192610_c5 | MNXM3 + MNXM270 -> MNXM1 + MNXM40333 + MNXM1105928 | cytosol_5 | - | HLX47_RS01370 | -
MNXR192639_c5 | MNXM3 + MNXM1105928 -> MNXM11 + MNXM1105937 | cytosol_5 | - | HLX47_RS02730 | -
MNXR192647_c5 | MNXM1 + MNXM1105937 + MNXM1107192 -> MNXM1105762 + MNXM46 | cytosol_5 | - | HLX47_RS02330 | -
MNXR99247_c5 | 19 MNXM1 + 8 MNXM1104266 + MNXM11 + 7 MNXM10 + 6 MNXM1105762 + MNXM728294 -> 7 H2O + MNXM3 + 8 MNXM727276 + 6 MNXM1105936 + MNXM1107900 + 7 MNXM8 | cytosol_5 | - | HLX47_RS08105 | -
BIOMASS_Reaction_5 | 48.6015 H2O + 0.241055 MNXM1108206 + 54.1248 MNXM3 + 0.000447 MNXM5 + 0.000576 MNXM727276 + 0.000223 MNXM1105936 + 0.001831 MNXM8 + 0.005205 MNXM735978 + 0.000223 MNXM1102072 + 0.612638 MNXM29 + 0.1 MNXM739668 + 0.295792 MNXM739527 + 0.005205 MNXM128 + 0.000223 MNXM256 + 0.0001 MNXM223 + 0.000223 MNXM270 + 0.004338 MNXM58 + 0.000709 MNXM731166 + 0.215792 MNXM737787 + 0.027017 MNXM360 + 0.343161 MNXM1106164 + 0.26316 MNXM741173 + 0.133508 MNXM1103718 + 0.09158 MNXM738068 + 0.000223 MNXM1102376 + 0.000223 MNXM1102150 + 0.026166 MNXM286 + 0.185265 MNXM741664 + 0.221055 MNXM114 + 0.094738 MNXM1107769 + 0.513689 MNXM1105732 + 0.000223 MNXM1103936 + 0.144104 MNXM1101474 + 0.026166 MNXM394 + 0.26316 MNXM37 + 0.027017 MNXM344 + 0.215096 MNXM1103553 + 0.137896 MNXM76 + 0.153686 MNXM738804 + 0.290529 MNXM728337 + 0.000341 MNXM729215 + 0.253687 MNXM142 + 0.423162 MNXM199 + 0.450531 MNXM1106761 + 0.000223 MNXM161 + 0.056843 MNXM741553 + 0.007808 MNXM726712 + 0.008675 MNXM653 + 0.006715 MNXM726711 + 0.000691 MNXM2255 + 0.0001 MNXM90960 + 0.241055 MNXM1107821 + 0.195193 MNXM95 -> 53.95 MNXM1 + 53.9457 MNXM9 + 53.95 MNXM40333 + 0.773903 MNXM11 + BIOMASS | cytosol_5 | - | HLX47_RS13120 and HLX47_RS12785 | -
sink_BIOMASS[c5] | BIOMASS -> | cytosol_5 | - | HLX47_RS02600 | -
MNXR137652_c5_r | 7 MNXM1 + 8 MNXM1104266 + MNXM11 + 7 MNXM10 + MNXM728294 + 7 MNXM191 -> 7 H2O + MNXM3 + MNXM108 + 8 MNXM727276 + 7 MNXM8 + 7 MNXM232 | cytosol_5 | - | HLX47_RS03805 | -
MNXR179332_c5 | 7 MNXM9 + 7 MNXM40333 + MNXM108 + 14 MNXM5 + 8 MNXM727276 -> 6 MNXM1 + H2O + 7 MNXM3 + 8 MNXM1104266 + 14 MNXM738702 | cytosol_5 | - | HLX47_RS10950 | -
MNXR99281_c5 | 18 MNXM1 + 7 MNXM1104266 + 6 MNXM10 + 6 MNXM1105762 -> 6 H2O + 6 MNXM727276 + 6 MNXM1105936 + 6 MNXM8 + MNXM1104283 | cytosol_5 | - | HLX47_RS11705 | -
MNXR190505_c5 | MNXM1104266 + MNXM1104283 -> MNXM727276 + MNXM1104713 | cytosol_5 | - | HLX47_RS12655 | -
MNXR192518_c5_r | MNXM1 + MNXM10 + MNXM1104713 -> MNXM8 + MNXM1106166 | cytosol_5 | - | HLX47_RS10145 | -
MNXR192518_c5 | MNXM8 + MNXM1106166 -> MNXM1 + MNXM10 + MNXM1104713 | cytosol_5 | - | HLX47_RS03350 | -
MNXR145811_c5 | 5 MNXM1 + 3 MNXM10 + MNXM107 -> 2 H2O + 3 MNXM8 + MNXM729302 | cytosol_5 | - | HLX47_RS08400 and HLX47_RS08395 | -
MNXR99615_c5_r | MNXM39 + MNXM729302 -> H2O + MNXM1231 | cytosol_5 | - | HLX47_RS11300 and HLX47_RS05840 | -
MNXR99593_c5 | MNXM1231 + MNXM741173 -> H2O + MNXM496 | cytosol_5 | - | HLX47_RS07615 | -
MNXR145318_c5_r | MNXM496 -> MNXM1 + H2O + MNXM741299 | cytosol_5 | - | - | -
MNXR188515_c5 | 2 MNXM1 + MNXM555 + MNXM1104453 -> MNXM13 + MNXM11 + MNXM1108016 | cytosol_5 | - | HLX47_RS10970 | -
MNXR188523_c5 | H2O + MNXM1108016 -> MNXM9 + MNXM1102169 | cytosol_5 | - | HLX47_RS11095 | -
MNXR188521_c5 | MNXM9 + MNXM1102169 -> MNXM1 + MNXM1103205 + MNXM274 | cytosol_5 | - | HLX47_RS05030 | -
MNXR189820_c5 | MNXM1103205 -> MNXM1104056 | cytosol_5 | - | HLX47_RS13345 | -
MNXR189850_c5 | MNXM1104056 -> MNXM145 | cytosol_5 | - | HLX47_RS11300 and HLX47_RS05840 | -
MNXR104083_c5 | MNXM145 -> MNXM186 | cytosol_5 | - | HLX47_RS13675 and HLX47_RS10985 | -
MNXR106812_c5_r | MNXM258 + MNXM186 -> MNXM1107898 + MNXM739946 | cytosol_5 | - | HLX47_RS12130 | -
MNXR144996_c5 | MNXM1107898 + MNXM37 -> MNXM741173 + MNXM1104065 | cytosol_5 | - | HLX47_RS02575 | -
MNXR115917_c5 | H2O + MNXM1104065 -> MNXM729302 + MNXM1107898 | cytosol_5 | - | HLX47_RS06825 | -
MNXR191976_c5_r | MNXM1107898 -> MNXM1105856 | cytosol_5 | - | HLX47_RS08570 | -
MNXR191976_c5 | MNXM1105856 -> MNXM1107898 | cytosol_5 | - | HLX47_RS08105 | -
MNXR112107_c5_r | MNXM1107898 + MNXM258 -> MNXM739946 + MNXM733314 | cytosol_5 | - | (HLX47_RS09255 and HLX47_RS09250) or HLX47_RS09115 | -
MNXR112107_c5 | MNXM739946 + MNXM733314 -> MNXM1107898 + MNXM258 | cytosol_5 | - | HLX47_RS13135 | -
MNXR191975_c5_r | MNXM1107898 -> MNXM1105858 | cytosol_5 | - | HLX47_RS11560 or HLX47_RS02845 or HLX47_RS10785 | -
MNXR192434_c5 | MNXM5 + MNXM1105858 -> MNXM1 + MNXM738702 + MNXM1104491 | cytosol_5 | - | HLX47_RS12130 | -
MNXR188641_c5 | H2O + MNXM1104491 -> MNXM1 + MNXM734080 | cytosol_5 | - | HLX47_RS06300 | -
MNXR96077_c5 | MNXM1 + MNXM1108206 -> MNXM13 + MNXM144 | cytosol_5 | - | HLX47_RS11320 | -
MNXR106446_c5 | 2 MNXM13 + MNXM732620 -> 2 MNXM1 + MNXM291 + MNXM735438 | cytosol_5 | - | HLX47_RS01540 | -
MNXR113445_c5_r | 3 MNXM1 + 3 MNXM1102167 + MNXM289 -> 3 MNXM1102072 + MNXM29 | cytosol_5 | - | HLX47_RS11040 | -
MNXR136766_c5 | MNXM1102072 + MNXM1103841 -> MNXM1 + MNXM1102167 + MNXM733156 | cytosol_5 | - | HLX47_RS05030 | -
MNXR152916_c5 | H2O + MNXM1102167 -> MNXM731818 + MNXM168 | cytosol_5 | - | HLX47_RS05075 | -
MNXR190607_c5 | MNXM1104453 + MNXM168 -> MNXM1 + MNXM11 + MNXM728294 | cytosol_5 | - | HLX47_RS11410 | -
MNXR145285_c5 | H2O + MNXM11 -> MNXM1 + 2 MNXM9 | cytosol_5 | - | HLX47_RS04565 | -
MNXR120914_c5_r | MNXM1 + 6 MNXM222 -> 2 MNXM13 + 4 H2O + 2 MNXM25 + MNXM26 | cytosol_5 | - | HLX47_RS10965 | -
MNXR157431_c5 | 2 MNXM13 + 2 H2O -> 2 MNXM1 + MNXM735438 + 2 MNXM39 | cytosol_5 | - | HLX47_RS10135 | -
MNXR159003_c5_r | 3 MNXM1 + 7 MNXM83 + MNXM728266 -> MNXM1137672 + 7 MNXM11 | cytosol_5 | - | HLX47_RS02600 | -
MNXR146667_c5 | H2O + MNXM1137672 -> 3 MNXM1 + MNXM9 + MNXM733031 | cytosol_5 | - | HLX47_RS04705 or (HLX47_RS04275 and HLX47_RS04775) | -
MNXR191214_c5_r | MNXM1 + 4 MNXM735438 + 3 MNXM738702 + 2 MNXM739527 -> 4 H2O + 3 MNXM5 + 2 MNXM1107903 + 2 MNXM732471 | cytosol_5 | - | HLX47_RS10685 | -
MNXR192002_c5 | 2 MNXM735438 + MNXM10 + 2 MNXM1107903 -> MNXM1 + MNXM8 + 2 MNXM732398 | cytosol_5 | - | HLX47_RS02025 | -
MNXR105305_c5 | MNXM1 + MNXM1093495 -> MNXM13 + MNXM20 | cytosol_5 | - | HLX47_RS12200 or HLX47_RS05560 | -
MNXR100923_c5_r | 7 MNXM13 + 6 H2O + 13 MNXM5 + 8 MNXM727276 + MNXM1107900 -> 19 MNXM1 + MNXM1104266 + 13 MNXM738702 + 7 MNXM1106093 | cytosol_5 | - | HLX47_RS10790 or HLX47_RS07345 | -
MNXR190494_c5 | 2 MNXM1104266 -> MNXM727276 + MNXM1103802 | cytosol_5 | - | HLX47_RS09865 | -
MNXR145223_c5 | H2O + MNXM1104266 + MNXM1103802 -> MNXM1 + MNXM727276 + MNXM1104235 | cytosol_5 | - | HLX47_RS13270 | -
MNXR145221_c5 | 2 MNXM1 + 2 MNXM738702 + MNXM1104235 -> 2 MNXM5 + MNXM727276 + MNXM1105057 | cytosol_5 | - | HLX47_RS12335 | -
MNXR145601_c5 | MNXM3 + MNXM1105057 -> MNXM1 + MNXM40333 + MNXM738283 | cytosol_5 | - | HLX47_RS05390 and HLX47_RS06415 and HLX47_RS13650 | -
MNXR101863_c5 | MNXM1 + MNXM10 + MNXM509 -> MNXM8 + MNXM223 | cytosol_5 | - | HLX47_RS02960 | -
MNXR99637_c5 | MNXM737340 + MNXM223 -> MNXM25 + MNXM509 | cytosol_5 | - | HLX47_RS08830 | -
MNXR188878_c5 | MNXM3 + MNXM727276 + MNXM25 -> MNXM9 + MNXM40333 + MNXM1104774 | cytosol_5 | - | HLX47_RS08570 | -
MNXR152934_c5 | MNXM1104774 + MNXM1277 -> MNXM727276 + MNXM735017 | cytosol_5 | - | HLX47_RS09130 and HLX47_RS04535 | -
MNXR146487_c5_r | MNXM3 + MNXM727276 + MNXM1212 -> MNXM11 + MNXM728294 + MNXM726805 | cytosol_5 | - | HLX47_RS13120 and HLX47_RS12785 | -
MNXR152885_c5 | MNXM1 + MNXM11 + MNXM1103365 -> MNXM1104453 + MNXM736126 | cytosol_5 | - | HLX47_RS09845 | -
MNXR145269_c5 | MNXM1104453 + MNXM732487 -> MNXM1 + MNXM11 + MNXM1101868 | cytosol_5 | - | HLX47_RS05030 or HLX47_RS00465 | -
MNXR192666_c5 | MNXM1108206 + MNXM1101868 + MNXM1103553 -> 2 MNXM1 + MNXM9 + MNXM1103622 + MNXM1103285 | cytosol_5 | - | HLX47_RS10065 | -
MNXR190718_c5 | MNXM3 + MNXM1103285 -> MNXM40333 + MNXM1103553 | cytosol_5 | - | HLX47_RS00210 and HLX47_RS08100 and HLX47_RS11305 | -
MNXR188167_c5 | 3 H2O + MNXM1103553 -> 3 MNXM1 + MNXM39 + MNXM11 + MNXM1103734 | cytosol_5 | - | HLX47_RS10465 | -
MNXR189560_c5 | MNXM1 + H2O + MNXM1103734 -> MNXM729302 + MNXM1532 | cytosol_5 | - | HLX47_RS08210 | -
MNXR95898_c5_r | MNXM1 + MNXM738702 + MNXM1532 -> MNXM5 + MNXM1178 | cytosol_5 | - | HLX47_RS13265 | -
MNXR95898_c5 | MNXM5 + MNXM1178 -> MNXM1 + MNXM738702 + MNXM1532 | cytosol_5 | - | HLX47_RS10820 | -
MNXR103371_c5 | MNXM1 + MNXM40333 + MNXM73 -> MNXM3 + MNXM23 | cytosol_5 | - | HLX47_RS09130 and HLX47_RS04535 | -
MNXR102391_c5 | MNXM3 + MNXM23 + MNXM60 -> MNXM1 + MNXM9 + MNXM40333 + MNXM46 | cytosol_5 | - | HLX47_RS09865 | -
MNXR101876_c5 | MNXM1 + MNXM10 + MNXM2178 -> MNXM8 + MNXM558 | cytosol_5 | - | HLX47_RS12200 or HLX47_RS05560 | -
MNXR99639_c5 | MNXM737340 + MNXM558 -> MNXM25 + MNXM2178 | cytosol_5 | - | (HLX47_RS04725 and HLX47_RS04730 and HLX47_RS04740 and HLX47_RS04735) or HLX47_RS04755 | -
MNXR99882_c5 | MNXM66 + MNXM2178 -> MNXM77 + MNXM558 | cytosol_5 | - | HLX47_RS02355 | -
MNXR190670_c5 | MNXM1102072 + MNXM558 -> MNXM1 + MNXM1102167 + MNXM223 | cytosol_5 | - | HLX47_RS05830 and HLX47_RS13080 | -
MNXR110922_c5_r | MNXM1 + MNXM1102167 + MNXM2152 -> MNXM1102072 + MNXM414 | cytosol_5 | - | HLX47_RS08005 | -
MNXR188982_c5 | MNXM1102072 + MNXM1903 -> MNXM1 + MNXM1102167 + MNXM90440 | cytosol_5 | - | HLX47_RS06920 and HLX47_RS01360 | -
MNXR149828_c5_r | MNXM1102167 + MNXM739345 -> MNXM1102072 + MNXM2152 | cytosol_5 | - | HLX47_RS04645 | -
MNXR190674_c5 | MNXM1102072 + MNXM2178 -> MNXM1 + MNXM1102167 + MNXM509 | cytosol_5 | - | (HLX47_RS13245 and HLX47_RS05275) or HLX47_RS13135 | -
MNXR190670_c5_r | MNXM1 + MNXM1102167 + MNXM223 -> MNXM1102072 + MNXM558 | cytosol_5 | - | HLX47_RS09245 and HLX47_RS09240 and HLX47_RS01600 and HLX47_RS01050 | -
MNXR110922_c5 | MNXM1102072 + MNXM414 -> MNXM1 + MNXM1102167 + MNXM2152 | cytosol_5 | - | HLX47_RS11950 or (HLX47_RS11950 and HLX47_RS11945) or HLX47_RS11945 | -
MNXR95450_c5 | MNXM1 + MNXM3 + MNXM728294 -> 2 MNXM40333 | cytosol_5 | - | HLX47_RS04190 and HLX47_RS10845 and HLX47_RS09305 | -
MNXR146317_c5 | MNXM40333 + MNXM741334 -> H2O + MNXM729079 + MNXM735047 | cytosol_5 | - | HLX47_RS06920 and HLX47_RS01360 | -
MNXR145593_c5 | H2O + MNXM729079 + MNXM738804 -> MNXM741334 + MNXM1106044 | cytosol_5 | - | HLX47_RS05615 and HLX47_RS06475 | -
MNXR145593_c5_r | MNXM741334 + MNXM1106044 -> H2O + MNXM729079 + MNXM738804 | cytosol_5 | - | (HLX47_RS13245 and HLX47_RS05275) or HLX47_RS13135 | -
MNXR151718_c5 | H2O + MNXM729079 + MNXM738804 -> MNXM741334 + MNXM2245 | cytosol_5 | - | HLX47_RS02255 | -
MNXR151718_c5_r | MNXM741334 + MNXM2245 -> H2O + MNXM729079 + MNXM738804 | cytosol_5 | - | HLX47_RS04105 or HLX47_RS06925 | -
MNXR150010_c5 | H2O + MNXM729079 + MNXM163551 -> MNXM741334 + MNXM731288 | cytosol_5 | - | HLX47_RS10465 | -
MNXR150010_c5_r | MNXM741334 + MNXM731288 -> H2O + MNXM729079 + MNXM163551 | cytosol_5 | - | HLX47_RS08210 | -
MNXR146530_c5_r | MNXM1 + MNXM738702 + MNXM729079 -> MNXM5 + MNXM741334 | cytosol_5 | - | - | -
MNXR99877_c5 | MNXM5 + MNXM66 -> MNXM1 + MNXM77 + MNXM738702 | cytosol_5 | - | HLX47_RS01545 | -
MNXR100332_c5 | MNXM1 + MNXM738702 + MNXM69 -> MNXM5 + MNXM222 | cytosol_5 | - | HLX47_RS04545 and HLX47_RS05745 | -
MNXR191204_c5 | MNXM5 + MNXM89661 -> MNXM1 + MNXM738702 + MNXM1093495 | cytosol_5 | - | HLX47_RS01905 | -
MNXR191204_c5_r | MNXM1 + MNXM738702 + MNXM1093495 -> MNXM5 + MNXM89661 | cytosol_5 | - | HLX47_RS05955 | -
MNXR100389_c5 | MNXM5 + MNXM734080 -> MNXM13 + MNXM738702 + MNXM145 | cytosol_5 | - | HLX47_RS01365 | -
MNXR96884_c5 | MNXM13 + H2O + 2 MNXM3 + MNXM729302 -> 3 MNXM1 + MNXM9 + 2 MNXM40333 + MNXM138 | cytosol_5 | - | HLX47_RS07765 | -
MNXR192558_c5 | MNXM1108206 + MNXM138 -> MNXM1 + MNXM9 + MNXM465 | cytosol_5 | - | HLX47_RS00465 | -
MNXR100331_c5 | MNXM1 + MNXM10 + MNXM69 -> MNXM8 + MNXM222 | cytosol_5 | - | HLX47_RS00340 | -
MNXR191943_c5 | MNXM9 + MNXM8 + MNXM739946 -> MNXM1 + MNXM10 + MNXM1108073 | cytosol_5 | - | HLX47_RS00355 | -
MNXR101872_c5 | MNXM1 + MNXM10 + MNXM232 -> MNXM8 + MNXM191 | cytosol_5 | - | HLX47_RS08105 | -
MNXR182157_c5_r | MNXM191 + MNXM1094326 -> MNXM232 + MNXM6133 | cytosol_5 | - | - | -
MNXR146494_c5 | MNXM1105762 + MNXM232 -> MNXM1 + MNXM191 + MNXM1105937 | cytosol_5 | - | HLX47_RS05140 and HLX47_RS01550 | -
MNXR192665_c5 | MNXM1 + MNXM1105937 + MNXM66 -> MNXM77 + MNXM1105762 | cytosol_5 | - | HLX47_RS03600 | -
MNXR192395_c5 | MNXM1105762 + MNXM1104270 -> MNXM1 + MNXM1105937 + MNXM1104300 | cytosol_5 | - | HLX47_RS07665 | -
MNXR152737_c5 | MNXM1104266 + MNXM1104300 -> MNXM727276 + MNXM1104699 | cytosol_5 | - | - | -
MNXR188200_c5_r | MNXM1 + MNXM10 + MNXM1104699 -> MNXM8 + MNXM1104721 | cytosol_5 | - | HLX47_RS12745 | -
MNXR188200_c5 | MNXM8 + MNXM1104721 -> MNXM1 + MNXM10 + MNXM1104699 | cytosol_5 | - | HLX47_RS07090 and HLX47_RS06955 and HLX47_RS07085 | -
MNXR134937_c5 | MNXM1 + MNXM10 + MNXM8210 -> MNXM8 + MNXM8209 | cytosol_5 | - | HLX47_RS09125 | -
MNXR190509_c5 | MNXM727276 + MNXM8 + MNXM75 -> MNXM1 + MNXM1104266 + MNXM10 | cytosol_5 | - | HLX47_RS01330 | -
MNXR134941_c5 | MNXM1 + MNXM10 + MNXM8027 -> MNXM8 + MNXM8026 | cytosol_5 | - | HLX47_RS08100 and HLX47_RS11305 and HLX47_RS00210 | -
MNXR95749_c5 | H2O + MNXM8 + MNXM75 -> 2 MNXM1 + MNXM10 + MNXM26 | cytosol_5 | - | (HLX47_RS07950 and HLX47_RS07810) or HLX47_RS07530 | -
MNXR134931_c5 | MNXM1 + MNXM10 + MNXM8197 -> MNXM8 + MNXM8195 | cytosol_5 | - | HLX47_RS03605 | -
MNXR101439_c5 | MNXM8 + MNXM1107192 -> MNXM1 + MNXM10 + MNXM46 | cytosol_5 | - | HLX47_RS02600 | -
MNXR134934_c5 | MNXM1 + MNXM10 + MNXM8015 -> MNXM8 + MNXM6636 | cytosol_5 | - | HLX47_RS12335 | -
MNXR101040_c5 | MNXM8 + MNXM731835 -> MNXM1 + MNXM10 + MNXM23 | cytosol_5 | - | HLX47_RS04850 or HLX47_RS00345 | -
MNXR148945_c5 | 2 MNXM1 + MNXM10 + MNXM728708 -> MNXM8 + MNXM726235 | cytosol_5 | - | HLX47_RS05055 | -
MNXR148953_c5 | MNXM731940 + MNXM726235 -> MNXM13 + MNXM740696 + MNXM728615 | cytosol_5 | - | HLX47_RS04950 | -
MNXR106779_c5 | MNXM13 + MNXM10 + MNXM159 -> MNXM8 + MNXM725944 | cytosol_5 | - | HLX47_RS10650 | -
MNXR106779_c5_r | MNXM8 + MNXM725944 -> MNXM13 + MNXM10 + MNXM159 | cytosol_5 | - | HLX47_RS03225 | -
MNXR134932_c5 | MNXM1 + MNXM10 + MNXM8220 -> MNXM8 + MNXM8218 | cytosol_5 | - | HLX47_RS03945 | -
MNXR188207_c5 | MNXM8 + MNXM1104726 -> MNXM1 + MNXM10 + MNXM1103776 | cytosol_5 | - | HLX47_RS13120 and HLX47_RS12785 | -
MNXR134947_c5 | MNXM1 + MNXM10 + MNXM8025 -> MNXM8 + MNXM8023 | cytosol_5 | - | HLX47_RS11825 | -
MNXR99876_c5 | MNXM8 + MNXM66 -> MNXM1 + MNXM77 + MNXM10 | cytosol_5 | - | HLX47_RS08110 | -
MNXR134940_c5 | MNXM1 + MNXM10 + MNXM8019 -> MNXM8 + MNXM6644 | cytosol_5 | - | HLX47_RS10465 | -
MNXR95725_c5 | MNXM8 + MNXM1108092 -> MNXM1 + MNXM10 + MNXM75 | cytosol_5 | - | HLX47_RS04640 | -
MNXR192658_c5 | 2 MNXM1 + MNXM10 + MNXM1105928 -> MNXM8 + MNXM1107623 | cytosol_5 | - | HLX47_RS04985 or HLX47_RS13670 | -
MNXR101882_c5 | MNXM3 + MNXM8 -> MNXM1 + MNXM40333 + MNXM5 | cytosol_5 | - | HLX47_RS01785 | -
MNXR102428_c5 | MNXM1 + MNXM256 + MNXM23 -> MNXM13 + MNXM1705 | cytosol_5 | - | HLX47_RS01905 | -
MNXR153145_c5 | MNXM13 + MNXM3 + MNXM729302 -> 2 MNXM1 + MNXM40333 + MNXM138 | cytosol_5 | - | HLX47_RS13345 and HLX47_RS01065 | -
MNXR102137_c5 | MNXM741175 + MNXM138 -> MNXM1 + MNXM9 + MNXM732471 | cytosol_5 | - | HLX47_RS12600 | -
MNXR102063_c5 | 5 MNXM1 + 3 MNXM738702 + MNXM107 -> 2 H2O + 3 MNXM5 + MNXM729302 | cytosol_5 | - | HLX47_RS04735 or HLX47_RS04750 or HLX47_RS04730 or HLX47_RS04725 or HLX47_RS04740 or HLX47_RS04755 | -
MNXR101443_c5 | MNXM5 + MNXM1107192 -> MNXM13 + MNXM738702 + MNXM23 | cytosol_5 | - | HLX47_RS02335 | -
MNXR186732_c5_r | MNXM13 + MNXM1 + 2 MNXM169 + MNXM726268 -> H2O + 2 MNXM178 + MNXM726624 | cytosol_5 | - | HLX47_RS08210 | -
MNXR186732_c5 | H2O + 2 MNXM178 + MNXM726624 -> MNXM13 + MNXM1 + 2 MNXM169 + MNXM726268 | cytosol_5 | - | HLX47_RS02615 | -
MNXR187624_c5_r | MNXM13 + MNXM740696 + MNXM725936 -> MNXM731940 + MNXM728993 | cytosol_5 | - | - | -
MNXR187624_c5 | MNXM731940 + MNXM728993 -> MNXM13 + MNXM740696 + MNXM725936 | cytosol_5 | - | - | -
MNXR105305_c5_r | MNXM13 + MNXM20 -> MNXM1 + MNXM1093495 | cytosol_5 | - | - | -
MNXR191945_c5 | MNXM1 + MNXM738702 + MNXM1108073 -> MNXM9 + MNXM5 + MNXM739946 | cytosol_5 | - | HLX47_RS02170 | -
MNXR95750_c5 | H2O + MNXM5 + MNXM75 -> 2 MNXM1 + MNXM738702 + MNXM26 | cytosol_5 | - | HLX47_RS02780 and HLX47_RS02775 | -
MNXR192660_c5 | MNXM1 + MNXM25 + MNXM1105937 -> MNXM1105762 + MNXM737340 | cytosol_5 | - | HLX47_RS06920 and HLX47_RS01360 | -
MNXR192647_c5_r | MNXM1105762 + MNXM46 -> MNXM1 + MNXM1105937 + MNXM1107192 | cytosol_5 | - | HLX47_RS02600 | -
MNXR192397_c5 | MNXM1 + MNXM1105937 + MNXM1093479 -> MNXM1105762 + MNXM1106007 | cytosol_5 | - | HLX47_RS06010 | -
MNXR192665_c5_r | MNXM77 + MNXM1105762 -> MNXM1 + MNXM1105937 + MNXM66 | cytosol_5 | - | HLX47_RS04005 or HLX47_RS11435 or (HLX47_RS04160 and HLX47_RS01110 and HLX47_RS10470 and HLX47_RS06260) or (HLX47_RS01110 and HLX47_RS10470) or HLX47_RS12040 or HLX47_RS01120 or HLX47_RS04940 or HLX47_RS04945 or HLX47_RS04935 or HLX47_RS06250 | -
MNXR192389_c5 | MNXM1 + MNXM1105937 + MNXM1104435 -> MNXM1105762 + MNXM1104661 | cytosol_5 | - | HLX47_RS08100 and HLX47_RS11305 and HLX47_RS00210 | -
MNXR192389_c5_r | MNXM1105762 + MNXM1104661 -> MNXM1 + MNXM1105937 + MNXM1104435 | cytosol_5 | - | HLX47_RS05770 | -
MNXR190503_c5 | MNXM1104266 + MNXM1104435 -> MNXM727276 + MNXM1103776 | cytosol_5 | - | HLX47_RS02575 | -
MNXR188207_c5_r | MNXM1 + MNXM10 + MNXM1103776 -> MNXM8 + MNXM1104726 | cytosol_5 | - | HLX47_RS07905 | -
MNXR145204_c5 | MNXM8 + MNXM1105919 -> MNXM1 + MNXM10 + MNXM305 | cytosol_5 | - | (HLX47_RS09255 and HLX47_RS09250) or HLX47_RS09115 | -
MNXR134945_c5 | MNXM1 + MNXM10 + MNXM8005 -> MNXM8 + MNXM8006 | cytosol_5 | - | HLX47_RS00770 | -
MNXR100066_c5 | MNXM8 + MNXM1277 -> MNXM1 + MNXM10 + MNXM1024 | cytosol_5 | - | HLX47_RS09425 | -
MNXR145928_c5 | MNXM1024 + MNXM1705 -> MNXM256 + MNXM730605 | cytosol_5 | - | HLX47_RS08265 | -
MNXR105310_c5 | MNXM1 + MNXM256 + MNXM20 -> MNXM13 + MNXM3480 | cytosol_5 | - | HLX47_RS08925 | -
MNXR101443_c5_r | MNXM13 + MNXM738702 + MNXM23 -> MNXM5 + MNXM1107192 | cytosol_5 | - | - | -
MNXR101440_c5 | MNXM232 + MNXM1107192 -> MNXM191 + MNXM46 | cytosol_5 | - | HLX47_RS00945 | -
MNXR103099_c5 | MNXM3 + MNXM46 -> MNXM13 + MNXM40333 + MNXM73 | cytosol_5 | - | HLX47_RS00800 | -
MNXR105310_c5_r | MNXM13 + MNXM3480 -> MNXM1 + MNXM256 + MNXM20 | cytosol_5 | - | - | -
MNXR104650_c5 | 3 MNXM1 + 3 MNXM738702 + MNXM726339 -> 3 H2O + 3 MNXM5 + MNXM124865 | cytosol_5 | - | HLX47_RS12605 | -
MNXR97007_c5 | MNXM124865 + MNXM418 -> MNXM26 + MNXM738068 | cytosol_5 | - | HLX47_RS08550 and HLX47_RS04440 | -
MNXR95269_c5 | MNXM3 + MNXM26 -> MNXM40333 + MNXM280 | cytosol_5 | - | HLX47_RS10085 | -
MNXR95427_c5 | H2O + MNXM280 -> MNXM1 + MNXM9 + MNXM26 | cytosol_5 | - | HLX47_RS00650 and HLX47_RS00645 | -
MNXR95270_c5 | MNXM1 + MNXM1103847 -> MNXM13 + MNXM664 | cytosol_5 | - | HLX47_RS05580 | -
MNXR100757_c5 | 2 MNXM1 + 2 MNXM169 -> MNXM1108018 + 2 MNXM178 | cytosol_5 | - | HLX47_RS12155 | -
MNXR100757_c5_r | MNXM1108018 + 2 MNXM178 -> 2 MNXM1 + 2 MNXM169 | cytosol_5 | - | HLX47_RS12335 | -
MNXR100245_c5 | 2 MNXM1 + MNXM20 + 2 MNXM169 + MNXM37 -> 2 MNXM178 + 2 MNXM741173 | cytosol_5 | - | HLX47_RS09285 | -
MNXR189106_c5 | MNXM727276 + MNXM20 + 2 MNXM178 -> MNXM13 + MNXM1 + MNXM1104774 + 2 MNXM169 | cytosol_5 | - | - | -
MNXR190460_c5 | 5 MNXM1 + MNXM1104774 + MNXM716 -> MNXM25 + MNXM1105939 | cytosol_5 | - | HLX47_RS10965 | -
MNXR190460_c5_r | MNXM25 + MNXM1105939 -> 5 MNXM1 + MNXM1104774 + MNXM716 | cytosol_5 | - | HLX47_RS01785 | -
MNXR188565_c5 | MNXM1104774 + MNXM729595 -> MNXM25 + MNXM1103802 | cytosol_5 | - | HLX47_RS11655 | -
MNXR189650_c5_r | MNXM1 + MNXM10 + MNXM1103802 -> MNXM8 + MNXM1105912 | cytosol_5 | - | HLX47_RS07695 and HLX47_RS07700 | -
MNXR189650_c5 | MNXM8 + MNXM1105912 -> MNXM1 + MNXM10 + MNXM1103802 | cytosol_5 | - | HLX47_RS06920 and HLX47_RS01360 | -
MNXR134943_c5 | MNXM1 + MNXM10 + MNXM8196 -> MNXM8 + MNXM8194 | cytosol_5 | - | HLX47_RS01785 | -
MNXR95709_c5 | MNXM8 + MNXM89612 -> MNXM1 + MNXM10 + MNXM435 | cytosol_5 | - | HLX47_RS10465 | -
MNXR149075_c5 | 2 MNXM1 + MNXM10 + MNXM733433 -> MNXM8 + MNXM728618 | cytosol_5 | - | HLX47_RS10705 and HLX47_RS01475 | -
MNXR149081_c5 | MNXM731940 + MNXM728618 -> MNXM13 + MNXM740696 + MNXM728599 | cytosol_5 | - | HLX47_RS05030 | -
MNXR152659_c5_r | MNXM738702 + MNXM728599 -> MNXM5 + MNXM733306 | cytosol_5 | - | HLX47_RS05035 | -
MNXR104541_c5 | H2O + MNXM5 + MNXM172 -> 2 MNXM1 + MNXM738702 + MNXM25 | cytosol_5 | - | HLX47_RS00945 | -
MNXR190870_c5 | MNXM1 + MNXM3 + MNXM1103302 -> MNXM40333 + MNXM1102191 | cytosol_5 | - | HLX47_RS05390 and HLX47_RS06415 and HLX47_RS13650 | -
MNXR146329_c5 | MNXM1102191 + MNXM741334 -> H2O + MNXM411 + MNXM729079 | cytosol_5 | - | HLX47_RS08065 | -
MNXR101939_c5 | MNXM3 + MNXM411 -> MNXM40333 + MNXM360 | cytosol_5 | - | HLX47_RS00640 and HLX47_RS05060 | -
MNXR190894_c5 | MNXM360 + MNXM1104207 -> MNXM1 + MNXM1103302 + MNXM411 | cytosol_5 | - | HLX47_RS09180 | -
MNXR188531_c5 | H2O + MNXM1103302 -> MNXM9 + MNXM1104207 | cytosol_5 | - | HLX47_RS10145 | -
MNXR189682_c5 | MNXM1104207 + MNXM1103428 -> MNXM1 + MNXM1103302 + MNXM1104559 | cytosol_5 | - | HLX47_RS10430 | -
MNXR136293_c5_r | 24 MNXM1 + 24 MNXM1103302 + MNXM5793 -> 24 MNXM740148 + MNXM6243 | cytosol_5 | - | HLX47_RS06970 | -
MNXR136293_c5 | 24 MNXM740148 + MNXM6243 -> 24 MNXM1 + 24 MNXM1103302 + MNXM5793 | cytosol_5 | - | HLX47_RS08755 | -
MNXR190894_c5_r | MNXM1 + MNXM1103302 + MNXM411 -> MNXM360 + MNXM1104207 | cytosol_5 | - | HLX47_RS00210 and HLX47_RS08100 and HLX47_RS11305 | -
MNXR190862_c5 | MNXM1104207 + MNXM1103553 -> MNXM1 + MNXM1103302 + MNXM1103285 | cytosol_5 | - | HLX47_RS12335 | -
MNXR146323_c5 | MNXM741334 + MNXM1103285 -> H2O + MNXM729079 + MNXM436 | cytosol_5 | - | HLX47_RS03225 | -
MNXR96118_c5 | MNXM3 + MNXM436 -> MNXM40333 + MNXM344 | cytosol_5 | - | HLX47_RS09125 | -
MNXR95613_c5 | MNXM23 + MNXM344 -> MNXM1 + MNXM73 + MNXM436 | cytosol_5 | - | HLX47_RS00510 | -
MNXR188327_c5 | MNXM1 + MNXM1106164 -> MNXM13 + MNXM943 | cytosol_5 | - | HLX47_RS08330 | -
MNXR97053_c5 | MNXM1 + MNXM3 + MNXM266 -> MNXM40333 + MNXM411 | cytosol_5 | - | HLX47_RS09235 | -
MNXR151239_c5 | MNXM1 + MNXM40333 + MNXM732594 -> MNXM3 + MNXM731177 | cytosol_5 | - | - | -
MNXR146695_c5 | MNXM1104679 + MNXM1446 + MNXM3 -> MNXM1 + MNXM9 + MNXM40333 + MNXM732166 | cytosol_5 | - | HLX47_RS10095 and HLX47_RS10090 | -
MNXR146717_c5 | 4 MNXM1 + MNXM726770 -> 4 MNXM13 + MNXM1322 | cytosol_5 | - | HLX47_RS03040 | -
MNXR107828_c5 | MNXM1 + H2O + MNXM728946 -> MNXM729302 + MNXM1762 | cytosol_5 | - | HLX47_RS00210 and HLX47_RS08100 and HLX47_RS11305 | -
MNXR107828_c5_r | MNXM729302 + MNXM1762 -> MNXM1 + H2O + MNXM728946 | cytosol_5 | - | HLX47_RS00750 or HLX47_RS10145 or HLX47_RS00750 or HLX47_RS00750 | -
MNXR152979_c5 | MNXM1 + H2O + MNXM2073 -> MNXM729302 + MNXM737266 | cytosol_5 | - | HLX47_RS06705 | -
MNXR100252_c5 | MNXM3 + MNXM729302 + MNXM88512 -> MNXM1 + MNXM9 + MNXM40333 + MNXM88510 | cytosol_5 | - | HLX47_RS03185 | -
MNXR188594_c5 | MNXM1 + MNXM1103557 -> MNXM13 + MNXM1104823 | cytosol_5 | - | HLX47_RS09620 | -
MNXR188529_c5 | H2O + MNXM1104823 -> MNXM9 + MNXM1103104 | cytosol_5 | - | HLX47_RS06250 | -
MNXR190884_c5 | MNXM1103104 + MNXM286 -> MNXM1 + MNXM1104823 + MNXM735047 | cytosol_5 | - | HLX47_RS02000 or HLX47_RS02560 | -
MNXR188974_c5 | MNXM1 + MNXM3 + MNXM1104823 -> MNXM40333 + MNXM1102128 | cytosol_5 | - | HLX47_RS09845 | -